Nucleotide interconversion in Homo sapiens
Subsystem of mitomodels (opencobra/cobratoolbox), a genome-scale metabolic model of Homo sapiens. It holds 31 reactions and 16 genes.

reaction | equation | compartment | EC | gene rule | PMID
adenylate kinase, mitochondrial | ATP + AMP <=> 2 ADP | mitochondrion | 2.7.4.3 | (AK4) or (AK4) or (AK2) or (AK2) or (AK2) or (AK4) | 11485571, 195572, 8843353, 9434148
adentylate kinase (GTP) | AMP + GTP <=> ADP + GDP | mitochondrion | 2.7.4.10, 2.7.4.4 | AK3 | 11485571
adenosine kinase, mitochondrial | ATP + Adenosine => H+ + ADP + AMP | mitochondrion | 2.7.1.20 | - | -
ADPribose diphosphatase (mitochondrial) | H2O + ADPribose => 2 H+ + AMP + alpha-D-Ribose 5-phosphate | mitochondrion | 3.6.1.13 | (NUDT9) or (NUDT9) or (NUDT9) | 12427752, 12948489, 15347676
cytidine kinase (ATP), mitochondrial | ATP + Cytidine => H+ + ADP + CMP | mitochondrion | 2.7.1.213, 2.7.1.48 | - | -
cytidylate kinase (CMP),mitochondrial | ATP + CMP <=> ADP + CDP | mitochondrion | 2.7.4.14, 2.7.4.25 | CMPK2 | 17999954
nucleoside-diphosphate kinase (ATP:CDP), mitochondrial | ATP + CDP <=> ADP + CTP | mitochondrion | 2.7.4.6 | (NME4) or (NME6) | 9099850
Deoxycytidine kinase, mitochondrial (ATP) | ATP + Deoxycytidine <=> H+ + ADP + dCMP | mitochondrion | 2.7.1.74 | - | 265735
deoxyguanosine kinase | ATP + Deoxyguanosine => H+ + ADP + dGMP | mitochondrion | 2.7.1.113 | (DGUOK) or (DGUOK) or (DGUOK) or (DGUOK) or (DGUOK) | 12535661, 8692979
deoxyguanylate kinase (dGMP:dATP) (mitochondrial) | dATP + dGMP <=> dADP + dGDP | mitochondrion | 2.7.4.8 | - | -
nucleoside-diphosphate kinase (ATP:dADP), mitochondrial | ATP + dADP => ADP + dATP | mitochondrion | 2.7.4.6 | (NME4) or (NME6) | 9099850
nucleoside-diphosphate kinase (ATP:dGDP), mitochondrial | ATP + dGDP => ADP + dGTP | mitochondrion | 2.7.4.6 | (NME4) or (NME6) | 9099850
guanosine kinase (mitochondrial) | ATP + Guanosine => H+ + ADP + GMP | mitochondrion | 2.7.1.73 | - | -
guanylate kinase (GMP:ATP), mitochondrial | ATP + GMP <=> ADP + GDP | mitochondrion | 2.7.4.8 | GUK1 | 17727616
insosine kinase, mitochondrial | ATP + Inosine => H+ + ADP + IMP | mitochondrion | 2.7.1.73 | - | -
nucleoside-diphosphate kinase (ATP:dIDP), mitochondrial | ATP + dIDP <=> ADP + dITP(4-) | mitochondrion | 2.7.4.6 | NME4 | 9099850
nucleoside-diphosphate kinase (ATP:GDP), mitochondrial | ATP + GDP <=> ADP + GTP | mitochondrion | 2.7.4.6 | (NME4) or (NME6) | 9099850
nucleoside-diphosphate kinase (ATP:UDP), mitochondrial | ATP + UDP <=> ADP + UTP | mitochondrion | 2.7.4.6 | NME4 | 9099850
nucleoside-diphosphate kinase (ATP:dTDP), mitochondrial | ATP + dTDP => ADP + dTTP | mitochondrion | 2.7.4.6 | NME4 | 9099850
nucleoside-diphosphate kinase (ATP:dCDP), mitochondrial | ATP + dCDP => ADP + dCTP | mitochondrion | 2.7.4.6 | NME4 | 9099850
nucleoside-diphosphate kinase (ATP:IDP), mitochondrial | ATP + IDP(3-) <=> ADP + ITP(3-) | mitochondrion | 2.7.4.6 | NME4 | 9099850
5'-nucleotidase (UMP), mitochondrial | H2O + UMP => phosphate + Uridine | mitochondrion | 3.1.3.5 | NT5M | 10899995
thioredoxin reductase (NADPH) | H+ + NADPH + Oxidized thioredoxin => NADP+ + Reduced thioredoxin | mitochondrion | 1.8.1.9 | (TXNRD3) or (TXNRD2) or (TXNRD2) or (TXNRD2) | 10215850, 11259642, 12705894
UMP kinase (mitochondrial, ATP) | ATP + UMP <=> ADP + UDP | mitochondrion | 2.7.4.14, 2.7.4.22, 2.7.4.4 | - | 17999954
deoxyuridine kinase (ATP:Deoxyuridine), mitochondrial | ATP + Deoxyuridine => H+ + ADP + dUMP | mitochondrion | 2.7.1.21 | TK2 | 12535661, 9342341
5'-nucleotidase (dUMP),mitochondrial | H2O + dUMP => phosphate + Deoxyuridine | mitochondrion | 3.1.3.5 | NT5M | 10899995
uridylate kinase (dUMP), mitochondrial | ATP + dUMP <=> ADP + dUDP | mitochondrion | 2.7.4.13, 2.7.4.4, 2.7.4.9 | DTYMK | 17999954
nucleoside-diphosphate kinase (ATP:dUDP), mitochondrial | ATP + dUDP <=> ADP + dUTP | mitochondrion | 2.7.4.6 | (NME4) or (NME6) | 9099850
dUTP diphosphatase | H2O + dUTP => H+ + Diphosphate + dUMP | mitochondrion | 3.6.1.23 | (DUT) or (ITPA) | 12799180, 8631816, 9070952
5'-nucleotidase (dTMP), mitochondrial | H2O + dTMP => phosphate + Thymidine | mitochondrion | 3.1.3.5 | NT5M | 10899995
thymidine kinase (ATP:thymidine) | ATP + Thymidine => H+ + ADP + dTMP | mitochondrion | 2.7.1.21 | TK2 | 12535661, 9342341